Glycine, serine and threonine metabolism in an organism or community that the file does not name
Subsystem of Ps_carveme (anteakorade/fuso), a genome-scale metabolic model of an organism or community that the file does not name. It holds 3 reactions and 1 gene.
The model file names no subsystems; reactions are grouped by the subsystem or pathway that their identifiers have in BiGG, VMH, KEGG or MetaCyc, so a group may be only a fragment of its pathway.

- Glycine + H+ + Succinyl-CoA <=> 5-Amino-4-oxopentanoate + CO2 + CoA in the cytosol. ALAS, no gene assigned.
- L-Serine => 2-aminoprop-2-enoate + H2O + H+ in the cytosol. SERDA, encoded by WP_007790779.1.
- 2-aminoprop-2-enoate + H2O + H+ => Ammonium + Pyruvate in the cytosol. APDH, no gene assigned.